Modeling in Synechocystis sp. PCC 6803
Subsystem of synechocystis (wbryant/incognito), a genome-scale metabolic model of Synechocystis sp. PCC 6803. It holds 8 reactions.

Boundary reactions, cytosol, both ways: DNA; Cyanophycin (multi-Larginyl-poli [L--aspartic acid]) polimer (n); Growing PHB granule; N1-(alpha-D-ribosyl)-5,6-dimethylbenzimidazole.

Boundary reactions, cytosol, leaves the system: 5-Methylthio-5-deoxy-D-ribulose 1-phosphate; PHB granule; DNA 5-methylcytosine; Cyanophycin (multi-Larginyl-poli [L--aspartic acid]) polimer (n+2).